Protein degradation in Homo sapiens
Subsystem of blankName (kaist-sbml/BtaSBML2964), a genome-scale metabolic model of Homo sapiens. It holds 36 reactions and 20 genes.

1. MAR05258
   albumin + 608 ATP + 1216 H2O -> 608 ADP + 63 alanine + 27 arginine + 17 asparagine + 36 aspartate + 35 cysteine + 62 glutamate + 20 glutamine + 13 glycine + 619 H+ + 16 histidine + 9 isoleucine + 64 leucine + 60 lysine + 7 methionine + 35 phenylalanine + 608 Pi + 24 proline + 28 serine + 29 threonine + 2 tryptophan + 19 tyrosine + 43 valine  (cytosol)
   Genes: ALB

2. MAR05259
   albumin + 608 ATP + 1216 H2O -> 608 ADP + 63 alanine + 27 arginine + 17 asparagine + 36 aspartate + 35 cysteine + 62 glutamate + 20 glutamine + 13 glycine + 619 H+ + 16 histidine + 9 isoleucine + 64 leucine + 60 lysine + 7 methionine + 35 phenylalanine + 608 Pi + 24 proline + 28 serine + 29 threonine + 2 tryptophan + 19 tyrosine + 43 valine  (lysosome)
   Genes: CTSF or CTSA or CTSC or CTSH or LGMN or CTSB or TPP1 or PGA5 or CTSS or CTSD or NAPSA or CTSZ or CTSV or CTSK or CTSO or CTSW or CTSG [LOC509956]

3. MAR05260
   antichymotrypsin + 422 ATP + 844 H2O -> 422 ADP + 34 alanine + 16 arginine + 19 asparagine + 25 aspartate + 3 cysteine + 29 glutamate + 17 glutamine + 16 glycine + 434 H+ + 9 histidine + 20 isoleucine + 59 leucine + 26 lysine + 14 methionine + 25 phenylalanine + 422 Pi + 16 proline + 30 serine + 29 threonine + 3 tryptophan + 9 tyrosine + 24 valine  (cytosol)

4. MAR05261
   antichymotrypsin + 422 ATP + 844 H2O -> 422 ADP + 34 alanine + 16 arginine + 19 asparagine + 25 aspartate + 3 cysteine + 29 glutamate + 17 glutamine + 16 glycine + 434 H+ + 9 histidine + 20 isoleucine + 59 leucine + 26 lysine + 14 methionine + 25 phenylalanine + 422 Pi + 16 proline + 30 serine + 29 threonine + 3 tryptophan + 9 tyrosine + 24 valine  (lysosome)
   Genes: CTSF or CTSA or CTSC or CTSH or LGMN or CTSB or TPP1 or PGA5 or CTSS or CTSD or NAPSA or CTSZ or CTSV or CTSK or CTSO or CTSW or CTSG [LOC509956]

5. MAR05262
   antitrypsin + 417 ATP + 834 H2O -> 417 ADP + 26 alanine + 7 arginine + 19 asparagine + 24 aspartate + 3 cysteine + 32 glutamate + 18 glutamine + 24 glycine + 432 H+ + 13 histidine + 20 isoleucine + 51 leucine + 34 lysine + 10 methionine + 27 phenylalanine + 417 Pi + 19 proline + 25 serine + 30 threonine + 3 tryptophan + 6 tyrosine + 27 valine  (cytosol)

6. MAR05263
   antitrypsin + 417 ATP + 834 H2O -> 417 ADP + 26 alanine + 7 arginine + 19 asparagine + 24 aspartate + 3 cysteine + 32 glutamate + 18 glutamine + 24 glycine + 432 H+ + 13 histidine + 20 isoleucine + 51 leucine + 34 lysine + 10 methionine + 27 phenylalanine + 417 Pi + 19 proline + 25 serine + 30 threonine + 3 tryptophan + 6 tyrosine + 27 valine  (lysosome)
   Genes: CTSF or CTSA or CTSC or CTSH or LGMN or CTSB or TPP1 or PGA5 or CTSS or CTSD or NAPSA or CTSZ or CTSV or CTSK or CTSO or CTSW or CTSG [LOC509956]

7. MAR05264
   apoB100 + 4560 ATP + 9120 H2O -> 4560 ADP + 275 alanine + 150 arginine + 247 asparagine + 233 aspartate + 25 cysteine + 298 glutamate + 230 glutamine + 207 glycine + 4584 H+ + 115 histidine + 285 isoleucine + 533 leucine + 357 lysine + 79 methionine + 224 phenylalanine + 4560 Pi + 171 proline + 392 serine + 300 threonine + 37 tryptophan + 151 tyrosine + 252 valine  (cytosol)

8. MAR05265
   apoB100 + 4560 ATP + 9120 H2O -> 4560 ADP + 275 alanine + 150 arginine + 247 asparagine + 233 aspartate + 25 cysteine + 298 glutamate + 230 glutamine + 207 glycine + 4584 H+ + 115 histidine + 285 isoleucine + 533 leucine + 357 lysine + 79 methionine + 224 phenylalanine + 4560 Pi + 171 proline + 392 serine + 300 threonine + 37 tryptophan + 151 tyrosine + 252 valine  (lysosome)
   Genes: CTSF or CTSA or CTSC or CTSH or LGMN or CTSB or TPP1 or PGA5 or CTSS or CTSD or NAPSA or CTSZ or CTSV or CTSK or CTSO or CTSW or CTSG [LOC509956]

9. MAR05266
   apo-[ACP] + 123 ATP + 246 H2O -> 123 ADP + 11 alanine + 9 arginine + asparagine + 8 aspartate + 2 cysteine + 5 glutamate + 7 glutamine + 6 glycine + 123 H+ + histidine + 4 isoleucine + 20 leucine + 4 lysine + 5 methionine + 3 phenylalanine + 123 Pi + 9 proline + 8 serine + 6 threonine + 4 tyrosine + 11 valine  (cytosol)

10. MAR05267
   86 ATP + 172 H2O + mitoApo-[ACP] -> 86 ADP + 3 alanine + arginine + asparagine + 13 aspartate + cysteine + 9 glutamate + 3 glutamine + 3 glycine + 100 H+ + histidine + 8 isoleucine + 10 leucine + 7 lysine + 5 methionine + 3 phenylalanine + 86 Pi + 5 proline + 3 serine + threonine + 4 tyrosine + 6 valine  (mitochondria)

11. MAR05268
   apoC1 + 82 ATP + 164 H2O -> 82 ADP + 5 alanine + 4 arginine + asparagine + 4 aspartate + 8 glutamate + 3 glutamine + 3 glycine + 81 H+ + 4 isoleucine + 12 leucine + 9 lysine + 2 methionine + 4 phenylalanine + 82 Pi + 4 proline + 9 serine + 3 threonine + tryptophan + 7 valine  (cytosol)

12. MAR05269
   apoC2 + 100 ATP + 200 H2O -> 100 ADP + 7 alanine + 2 arginine + asparagine + 4 aspartate + 8 glutamate + 8 glutamine + 5 glycine + 104 H+ + isoleucine + 15 leucine + 6 lysine + 3 methionine + 4 phenylalanine + 100 Pi + 5 proline + 9 serine + 10 threonine + tryptophan + 5 tyrosine + 7 valine  (cytosol)

13. MAR05270
   apoC3 + 98 ATP + 196 H2O -> 98 ADP + 15 alanine + 4 arginine + 7 aspartate + 5 glutamate + 6 glutamine + 3 glycine + 100 H+ + histidine + 11 leucine + 6 lysine + 3 methionine + 4 phenylalanine + 98 Pi + 3 proline + 12 serine + 5 threonine + 3 tryptophan + 2 tyrosine + 9 valine  (cytosol)

14. MAR05271
   2673 ATP + fibrinogen + 5346 H2O -> 2673 ADP + 134 alanine + 134 arginine + 138 asparagine + 176 aspartate + 48 cysteine + 186 glutamate + 110 glutamine + 262 glycine + 2747 H+ + 62 histidine + 104 isoleucine + 166 leucine + 154 lysine + 48 methionine + 98 phenylalanine + 2673 Pi + 114 proline + 278 serine + 182 threonine + 60 tryptophan + 98 tyrosine + 122 valine  (cytosol)

15. MAR05272
   2673 ATP + fibrinogen + 5346 H2O -> 2673 ADP + 134 alanine + 134 arginine + 138 asparagine + 176 aspartate + 48 cysteine + 186 glutamate + 110 glutamine + 262 glycine + 2747 H+ + 62 histidine + 104 isoleucine + 166 leucine + 154 lysine + 48 methionine + 98 phenylalanine + 2673 Pi + 114 proline + 278 serine + 182 threonine + 60 tryptophan + 98 tyrosine + 122 valine  (lysosome)
   Genes: CTSF or CTSA or CTSC or CTSH or LGMN or CTSB or TPP1 or PGA5 or CTSS or CTSD or NAPSA or CTSZ or CTSV or CTSK or CTSO or CTSW or CTSG [LOC509956]

16. MAR05273
   405 ATP + 810 H2O + haptoglobin -> 405 ADP + 30 alanine + 9 arginine + 21 asparagine + 25 aspartate + 12 cysteine + 25 glutamate + 17 glutamine + 31 glycine + 411 H+ + 13 histidine + 18 isoleucine + 31 leucine + 35 lysine + 5 methionine + 8 phenylalanine + 405 Pi + 21 proline + 18 serine + 22 threonine + 8 tryptophan + 21 tyrosine + 36 valine  (cytosol)

17. MAR05274
   405 ATP + 810 H2O + haptoglobin -> 405 ADP + 30 alanine + 9 arginine + 21 asparagine + 25 aspartate + 12 cysteine + 25 glutamate + 17 glutamine + 31 glycine + 411 H+ + 13 histidine + 18 isoleucine + 31 leucine + 35 lysine + 5 methionine + 8 phenylalanine + 405 Pi + 21 proline + 18 serine + 22 threonine + 8 tryptophan + 21 tyrosine + 36 valine  (lysosome)
   Genes: CTSF or CTSA or CTSC or CTSH or LGMN or CTSB or TPP1 or PGA5 or CTSS or CTSD or NAPSA or CTSZ or CTSV or CTSK or CTSO or CTSW or CTSG [LOC509956]

18. MAR05275
   809 ATP + 1618 H2O + plasminogen -> 809 ADP + 37 alanine + 42 arginine + 40 asparagine + 36 aspartate + 48 cysteine + 56 glutamate + 31 glutamine + 62 glycine + 810 H+ + 24 histidine + 22 isoleucine + 48 leucine + 49 lysine + 11 methionine + 21 phenylalanine + 809 Pi + 69 proline + 56 serine + 61 threonine + 19 tryptophan + 30 tyrosine + 48 valine  (cytosol)

19. MAR05276
   809 ATP + 1618 H2O + plasminogen -> 809 ADP + 37 alanine + 42 arginine + 40 asparagine + 36 aspartate + 48 cysteine + 56 glutamate + 31 glutamine + 62 glycine + 810 H+ + 24 histidine + 22 isoleucine + 48 leucine + 49 lysine + 11 methionine + 21 phenylalanine + 809 Pi + 69 proline + 56 serine + 61 threonine + 19 tryptophan + 30 tyrosine + 48 valine  (lysosome)
   Genes: CTSF or CTSA or CTSC or CTSH or LGMN or CTSB or TPP1 or PGA5 or CTSS or CTSD or NAPSA or CTSZ or CTSV or CTSK or CTSO or CTSW or CTSG [LOC509956]

20. MAR05277
   621 ATP + 1242 H2O + prothrombin -> 621 ADP + 42 alanine + 44 arginine + 25 asparagine + 35 aspartate + 26 cysteine + 51 glutamate + 26 glutamine + 49 glycine + 634 H+ + 13 histidine + 22 isoleucine + 51 leucine + 29 lysine + 9 methionine + 21 phenylalanine + 621 Pi + 33 proline + 38 serine + 36 threonine + 14 tryptophan + 21 tyrosine + 37 valine  (cytosol)

21. MAR05278
   621 ATP + 1242 H2O + prothrombin -> 621 ADP + 42 alanine + 44 arginine + 25 asparagine + 35 aspartate + 26 cysteine + 51 glutamate + 26 glutamine + 49 glycine + 634 H+ + 13 histidine + 22 isoleucine + 51 leucine + 29 lysine + 9 methionine + 21 phenylalanine + 621 Pi + 33 proline + 38 serine + 36 threonine + 14 tryptophan + 21 tyrosine + 37 valine  (lysosome)
   Genes: CTSF or CTSA or CTSC or CTSH or LGMN or CTSB or TPP1 or PGA5 or CTSS or CTSD or NAPSA or CTSZ or CTSV or CTSK or CTSO or CTSW or CTSG [LOC509956]

22. MAR05279
   MAM00186c + 697 ATP + 1394 H2O -> 697 ADP + 61 alanine + 27 arginine + 34 asparagine + 45 aspartate + 40 cysteine + 42 glutamate + 17 glutamine + 52 glycine + 699 H+ + 19 histidine + 15 isoleucine + 65 leucine + 58 lysine + 10 methionine + 28 phenylalanine + 697 Pi + 32 proline + 41 serine + 30 threonine + 8 tryptophan + 26 tyrosine + 48 valine  (cytosol)

23. MAR05280
   MAM00186l + 697 ATP + 1394 H2O -> 697 ADP + 61 alanine + 27 arginine + 34 asparagine + 45 aspartate + 40 cysteine + 42 glutamate + 17 glutamine + 52 glycine + 699 H+ + 19 histidine + 15 isoleucine + 65 leucine + 58 lysine + 10 methionine + 28 phenylalanine + 697 Pi + 32 proline + 41 serine + 30 threonine + 8 tryptophan + 26 tyrosine + 48 valine  (lysosome)
   Genes: CTSF or CTSA or CTSC or CTSH or LGMN or CTSB or TPP1 or PGA5 or CTSS or CTSD or NAPSA or CTSZ or CTSV or CTSK or CTSO or CTSW or CTSG [LOC509956]

24. MAR05281
   apoE + 316 ATP + 632 H2O -> 316 ADP + 39 alanine + 34 arginine + asparagine + 11 aspartate + 2 cysteine + 40 glutamate + 32 glutamine + 18 glycine + 320 H+ + 2 histidine + 2 isoleucine + 41 leucine + 13 lysine + 8 methionine + 4 phenylalanine + 316 Pi + 8 proline + 14 serine + 12 threonine + 8 tryptophan + 4 tyrosine + 24 valine  (cytosol)

25. MAR05282
   apoE + 316 ATP + 632 H2O -> 316 ADP + 39 alanine + 34 arginine + asparagine + 11 aspartate + 2 cysteine + 40 glutamate + 32 glutamine + 18 glycine + 320 H+ + 2 histidine + 2 isoleucine + 41 leucine + 13 lysine + 8 methionine + 4 phenylalanine + 316 Pi + 8 proline + 14 serine + 12 threonine + 8 tryptophan + 4 tyrosine + 24 valine  (lysosome)
   Genes: CTSF or CTSA or CTSC or CTSH or LGMN or CTSB or TPP1 or PGA5 or CTSS or CTSD or NAPSA or CTSZ or CTSV or CTSK or CTSO or CTSW or CTSG [LOC509956]

26. MAR05283
   apoA1 + 266 ATP + 532 H2O -> 266 ADP + 23 alanine + 17 arginine + 5 asparagine + 16 aspartate + 30 glutamate + 19 glutamine + 11 glycine + 273 H+ + 6 histidine + 41 leucine + 22 lysine + 4 methionine + 8 phenylalanine + 266 Pi + 10 proline + 16 serine + 12 threonine + 5 tryptophan + 7 tyrosine + 15 valine  (cytosol)

27. MAR05284
   apoA1 + 266 ATP + 532 H2O -> 266 ADP + 23 alanine + 17 arginine + 5 asparagine + 16 aspartate + 30 glutamate + 19 glutamine + 11 glycine + 273 H+ + 6 histidine + 41 leucine + 22 lysine + 4 methionine + 8 phenylalanine + 266 Pi + 10 proline + 16 serine + 12 threonine + 5 tryptophan + 7 tyrosine + 15 valine  (lysosome)
   Genes: CTSF or CTSA or CTSC or CTSH or LGMN or CTSB or TPP1 or PGA5 or CTSS or CTSD or NAPSA or CTSZ or CTSV or CTSK or CTSO or CTSW or CTSG [LOC509956]

28. MAR05285
   284 ATP + 568 H2O + STAR -> 284 ADP + 21 alanine + 20 arginine + 11 asparagine + 10 aspartate + 5 cysteine + 22 glutamate + 17 glutamine + 21 glycine + 277 H+ + 6 histidine + 10 isoleucine + 31 leucine + 19 lysine + 12 methionine + 6 phenylalanine + 284 Pi + 12 proline + 20 serine + 12 threonine + 5 tryptophan + 4 tyrosine + 21 valine  (lysosome)
   Genes: CTSF or CTSA or CTSC or CTSH or LGMN or CTSB or TPP1 or PGA5 or CTSS or CTSD or NAPSA or CTSZ or CTSV or CTSK or CTSO or CTSW or CTSG [LOC509956]

29. MAR05286
   192 ATP + GM2A + 384 H2O -> 192 ADP + 10 alanine + 4 arginine + 3 asparagine + 9 aspartate + 8 cysteine + 11 glutamate + 4 glutamine + 13 glycine + 197 H+ + 3 histidine + 12 isoleucine + 28 leucine + 11 lysine + 4 methionine + 5 phenylalanine + 192 Pi + 19 proline + 20 serine + 10 threonine + 3 tryptophan + 4 tyrosine + 12 valine  (lysosome)
   Genes: CTSF or CTSA or CTSC or CTSH or LGMN or CTSB or TPP1 or PGA5 or CTSS or CTSD or NAPSA or CTSZ or CTSV or CTSK or CTSO or CTSW or CTSG [LOC509956]

30. MAR05287
   apocytochrome-C + 324 ATP + 648 H2O -> 324 ADP + 38 alanine + 23 arginine + 5 asparagine + 14 aspartate + 6 cysteine + 15 glutamate + 7 glutamine + 28 glycine + 316 H+ + 10 histidine + 6 isoleucine + 37 leucine + 14 lysine + 14 methionine + 10 phenylalanine + 324 Pi + 26 proline + 25 serine + 10 threonine + 3 tryptophan + 14 tyrosine + 20 valine  (lysosome)
   Genes: CTSF or CTSA or CTSC or CTSH or LGMN or CTSB or TPP1 or PGA5 or CTSS or CTSD or NAPSA or CTSZ or CTSV or CTSK or CTSO or CTSW or CTSG [LOC509956]

31. MAR05288, EC 4.2.1.134
   349 ATP + glycogenin + 698 H2O -> 349 ADP + 22 alanine + 12 arginine + 12 asparagine + 26 aspartate + 6 cysteine + 15 glutamate + 14 glutamine + 18 glycine + 360 H+ + 9 histidine + 12 isoleucine + 39 leucine + 18 lysine + 8 methionine + 20 phenylalanine + 349 Pi + 15 proline + 31 serine + 25 threonine + 7 tryptophan + 13 tyrosine + 28 valine  (cytosol)
   Genes: HACD1 or HACD2
   Evidence: PMID 10395894, 10721716, 15489334, 8602861, 8661012

32. MAR05289
   467 ATP + 934 H2O + PPARA -> 467 ADP + 31 alanine + 19 arginine + 19 asparagine + 27 aspartate + 19 cysteine + 34 glutamate + 16 glutamine + 28 glycine + 476 H+ + 13 histidine + 29 isoleucine + 47 leucine + 33 lysine + 15 methionine + 22 phenylalanine + 467 Pi + 20 proline + 37 serine + 18 threonine + 14 tyrosine + 27 valine  (lysosome)
   Genes: CTSF or CTSA or CTSC or CTSH or LGMN or CTSB or TPP1 or PGA5 or CTSS or CTSD or NAPSA or CTSZ or CTSV or CTSK or CTSO or CTSW or CTSG [LOC509956]

33. MAR05290
   apoB48 + 4562 ATP + 9124 H2O -> 4562 ADP + 276 alanine + 150 arginine + 245 asparagine + 234 aspartate + 24 cysteine + 297 glutamate + 231 glutamine + 207 glycine + 4587 H+ + 114 histidine + 287 isoleucine + 536 leucine + 356 lysine + 79 methionine + 224 phenylalanine + 4562 Pi + 171 proline + 393 serine + 299 threonine + 37 tryptophan + 153 tyrosine + 250 valine  (lysosome)
   Genes: CTSF or CTSA or CTSC or CTSH or LGMN or CTSB or TPP1 or PGA5 or CTSS or CTSD or NAPSA or CTSZ or CTSV or CTSK or CTSO or CTSW or CTSG [LOC509956]

34. MAR05291
   474 ATP + 948 H2O + LPL -> 474 ADP + 34 alanine + 22 arginine + 20 asparagine + 22 aspartate + 10 cysteine + 31 glutamate + 13 glutamine + 32 glycine + 470 H+ + 16 histidine + 25 isoleucine + 38 leucine + 35 lysine + 7 methionine + 21 phenylalanine + 474 Pi + 20 proline + 43 serine + 25 threonine + 9 tryptophan + 17 tyrosine + 35 valine  (lysosome)

35. MAR09817
   104 ATP + 208 H2O + thioredoxin -> 104 ADP + 8 alanine + 3 asparagine + 7 aspartate + 5 cysteine + 10 glutamate + 5 glutamine + 5 glycine + 109 H+ + histidine + 4 isoleucine + 6 leucine + 12 lysine + 3 methionine + 9 phenylalanine + 104 Pi + 3 proline + 7 serine + 4 threonine + tryptophan + tyrosine + 11 valine  (cytosol)

36. MAR09818
   165 ATP + 330 H2O + mitothioredoxin -> 165 ADP + 11 alanine + 9 arginine + 4 asparagine + 12 aspartate + 3 cysteine + 6 glutamate + 10 glutamine + 10 glycine + 163 H+ + 3 histidine + 9 isoleucine + 15 leucine + 11 lysine + 4 methionine + 6 phenylalanine + 165 Pi + 12 proline + 8 serine + 12 threonine + 2 tryptophan + 2 tyrosine + 17 valine  (cytosol)